Lactobacillus johnsonii DPC 6026 (Tjmoutinho/Lactobacillus): Transport
Organism: Lactobacillus johnsonii DPC 6026
94 reactions and 58 genes.
The model file names no subsystems; reactions are grouped by the subsystem or pathway that their identifiers have in BiGG, VMH, KEGG or MetaCyc, so a group may be only a fragment of its pathway.

1. hydrogenase (ubiquinone-8: 2 protons) (rxn10118_c), EC 1.18.99.1
   2 H+ [cytosol] + H2 [cytosol] + Ubiquinone-8 [cytosol] → 2 H+ [extracellular] + Ubiquinol-8 [cytosol]
   Genes: 909954_._3_._peg_._1815

2. L-methionine R-oxide transport via ABC system (rxn05614_c)
   H2O [cytosol] + ATP [cytosol] + L-methionine R-oxide [extracellular] → ADP [cytosol] + Phosphate [cytosol] + H+ [cytosol] + L-methionine R-oxide [cytosol]
   Genes: 909954_._3_._peg_._873 and 909954_._3_._peg_._875

3. Lead (Pb+2) ABC transporter (rxn10344_c)
   H2O [cytosol] + ATP [cytosol] + Pb [cytosol] → ADP [cytosol] + Phosphate [cytosol] + H+ [cytosol] + Pb [extracellular]
   Genes: 909954_._3_._peg_._1496 or 909954_._3_._peg_._1852 or 909954_._3_._peg_._43

4. glycine transport in/out via proton symport (rxn05582_c), EC 2.A.3.1.-
   Glycine [extracellular] + H+ [extracellular] ⇌ Glycine [cytosol] + H+ [cytosol]
   Genes: 909954_._3_._peg_._129 or 909954_._3_._peg_._1595

5. oligopeptide-transporting ATPase (rxn05542_c), EC 3.6.3.23, 3.A.1.5.-
   H2O [cytosol] + ATP [cytosol] + L-alanylglycine [extracellular] → ADP [cytosol] + Phosphate [cytosol] + H+ [cytosol] + L-alanylglycine [cytosol]
   Genes: 909954_._3_._peg_._732 or 909954_._3_._peg_._734 or 909954_._3_._peg_._731 or (909954_._3_._peg_._1651 or 909954_._3_._peg_._685 or 909954_._3_._peg_._735 or 909954_._3_._peg_._736)

6. Dipeptide transport via ABC system (ala-thr) (rxn05545_c), EC 3.A.1.5.-
   H2O [cytosol] + ATP [cytosol] + ala-L-Thr-L [extracellular] → ADP [cytosol] + Phosphate [cytosol] + H+ [cytosol] + ala-L-Thr-L [cytosol]
   Genes: 909954_._3_._peg_._732 or 909954_._3_._peg_._734 or 909954_._3_._peg_._731 or (909954_._3_._peg_._1651 or 909954_._3_._peg_._685 or 909954_._3_._peg_._735 or 909954_._3_._peg_._736)

7. Dipeptide transport via ABC system (ala-glu) (rxn05541_c), EC 3.A.1.5.-
   H2O [cytosol] + ATP [cytosol] + ala-L-glu-L [extracellular] → ADP [cytosol] + Phosphate [cytosol] + H+ [cytosol] + ala-L-glu-L [cytosol]
   Genes: 909954_._3_._peg_._732 or 909954_._3_._peg_._734 or 909954_._3_._peg_._731 or (909954_._3_._peg_._1651 or 909954_._3_._peg_._685 or 909954_._3_._peg_._735 or 909954_._3_._peg_._736)

8. salicin transport via PEP:Pyr PTS (rxn05647_c)
   Phosphoenolpyruvate [cytosol] + Salicin [extracellular] ⇌ Pyruvate [cytosol] + Salicin-6P [cytosol]
   Genes: (909954_._3_._peg_._1653 or 909954_._3_._peg_._1739) and (909954_._3_._peg_._1653 or 909954_._3_._peg_._1739) and (909954_._3_._peg_._1653 or 909954_._3_._peg_._1739) and 909954_._3_._peg_._1399

9. D-glucosamine transport via PEP:Pyr PTS (rxn05569_c)
   Phosphoenolpyruvate [cytosol] + GLUM [extracellular] ⇌ Pyruvate [cytosol] + D-Glucosamine phosphate [cytosol]
   Genes: 909954_._3_._peg_._1399

10. D-fructose transport via PEP:Pyr PTS (rxn05560_c)
   Phosphoenolpyruvate [cytosol] + D-Fructose [extracellular] ⇌ Pyruvate [cytosol] + D-fructose-1-phosphate [cytosol]
   Genes: 909954_._3_._peg_._1399 and 909954_._3_._peg_._1708 and 909954_._3_._peg_._1708 and 909954_._3_._peg_._1708

11. mannitol transport via PEP:Pyr PTS (rxn05617_c)
   Phosphoenolpyruvate [cytosol] + D-Mannitol [extracellular] ⇌ Pyruvate [cytosol] + D-mannitol-1-phosphate [cytosol]
   Genes: 909954_._3_._peg_._1399

12. maltose transport via PEP:Pyr PTS (rxn05607_c)
   Phosphoenolpyruvate [cytosol] + Maltose [extracellular] ⇌ Pyruvate [cytosol] + maltose-6-phosphate [cytosol]
   Genes: 909954_._3_._peg_._1399

13. sucrose transport via PEP:Pyr PTS (rxn05655_c)
   Phosphoenolpyruvate [cytosol] + Sucrose [extracellular] ⇌ Pyruvate [cytosol] + 6-Phosphosucrose [cytosol]
   Genes: 909954_._3_._peg_._1399 and 909954_._3_._peg_._1767 and 909954_._3_._peg_._1767

14. Galactitol transport via PEP:Pyr PTS (rxn05567_c)
   Phosphoenolpyruvate [cytosol] + Dulcose [extracellular] ⇌ Pyruvate [cytosol] + Galactitol 1-phosphate [cytosol]
   Genes: 909954_._3_._peg_._1399 and 909954_._3_._peg_._1829

15. N-Acetyl-D-glucosamine transport via PEP:Pyr PTS (rxn05485_c)
   Phosphoenolpyruvate [cytosol] + N-Acetyl-D-glucosamine [extracellular] ⇌ Pyruvate [cytosol] + N-Acetyl-D-glucosamine 6-phosphate [cytosol]
   Genes: 909954_._3_._peg_._1399

16. arbutin transport via PEP:Pyr PTS (rxn05501_c)
   Phosphoenolpyruvate [cytosol] + Ursin [extracellular] ⇌ Pyruvate [cytosol] + Arbutin-6P [cytosol]
   Genes: (909954_._3_._peg_._1653 or 909954_._3_._peg_._1739) and (909954_._3_._peg_._1653 or 909954_._3_._peg_._1739) and (909954_._3_._peg_._1653 or 909954_._3_._peg_._1739) and 909954_._3_._peg_._1399

17. D-sorbitol transport via PEP:Pyr PTS (rxn10184_c)
   Phosphoenolpyruvate [cytosol] + Sorbitol [extracellular] ⇌ Pyruvate [cytosol] + Sorbitol 6-phosphate [cytosol]
   Genes: 909954_._3_._peg_._1399

18. D-mannose transport via PEP:Pyr PTS (rxn05610_c)
   Phosphoenolpyruvate [cytosol] + D-Mannose [extracellular] ⇌ Pyruvate [cytosol] + D-mannose-6-phosphate [cytosol]
   Genes: 909954_._3_._peg_._1781 or (909954_._3_._peg_._1399 and 909954_._3_._peg_._1782 and 909954_._3_._peg_._1783 and 909954_._3_._peg_._1783)

19. D-glucose transport via PEP:Pyr PTS (rxn05226_c)
   D-Glucose [extracellular] + Phosphoenolpyruvate [cytosol] ⇌ Pyruvate [cytosol] + D-glucose-6-phosphate [cytosol]
   Genes: 909954_._3_._peg_._1399

20. trehalose transport via PEP:Pyr PTS (rxn02005_c)
   Phosphoenolpyruvate [cytosol] + TRHL [extracellular] ⇌ Pyruvate [cytosol] + Trehalose 6-phosphate [cytosol]
   Genes: 909954_._3_._peg_._1399 and 909954_._3_._peg_._595 and 909954_._3_._peg_._595

21. cellobiose transport via PEP:Pyr PTS (rxn05518_c)
   Phosphoenolpyruvate [cytosol] + CELB [extracellular] ⇌ Pyruvate [cytosol] + cellobiose 6-phoshate [cytosol]
   Genes: ((909954_._3_._peg_._214 or 909954_._3_._peg_._222 or 909954_._3_._peg_._469 or 909954_._3_._peg_._658) and 909954_._3_._peg_._219) or (909954_._3_._peg_._221 or 909954_._3_._peg_._471)

22. Cadmium-translocating P-type ATPase (rxn05516_c), EC 3.6.3.3, 3.6.3.46, 3.A.3.-.-
   H2O [cytosol] + ATP [cytosol] + Cd2+ [cytosol] → ADP [cytosol] + Phosphate [cytosol] + H+ [cytosol] + Cd2+ [extracellular]
   Genes: 909954_._3_._peg_._1496 or 909954_._3_._peg_._1852 or 909954_._3_._peg_._43

23. ATP phosphohydrolase (glycerol-3-phosphate-importing) (rxn05158_c), EC 3.6.3.20, 7.6.2.j
   H2O [cytosol] + ATP [cytosol] + Glycerol-3-phosphate [extracellular] → ADP [cytosol] + Phosphate [cytosol] + H+ [cytosol] + Glycerol-3-phosphate [cytosol]
   Genes: 909954_._3_._peg_._1621

24. H2Ot5 (rxn05319_c)
   H2O [cytosol] → H2O [extracellular]

25. oligopeptide-transporting ATPase (rxn05539_c), EC 3.6.3.23, 3.A.1.5.-
   H2O [cytosol] + ATP [cytosol] + Cys-Gly [extracellular] → ADP [cytosol] + Phosphate [cytosol] + H+ [cytosol] + Cys-Gly [cytosol]
   Genes: 909954_._3_._peg_._732 or 909954_._3_._peg_._734 or 909954_._3_._peg_._731 or (909954_._3_._peg_._1651 or 909954_._3_._peg_._685 or 909954_._3_._peg_._735 or 909954_._3_._peg_._736)

26. arginine/ornithine antiporter (rxn10131_c)
   L-Arginine [extracellular] + Ornithine [cytosol] ⇌ L-Arginine [cytosol] + Ornithine [extracellular]
   Genes: 909954_._3_._peg_._577 or 909954_._3_._peg_._637

27. oligopeptide-transporting ATPase (rxn05535_c), EC 3.6.3.23, 3.A.1.5.-
   H2O [cytosol] + ATP [cytosol] + Gly-Met [extracellular] → ADP [cytosol] + Phosphate [cytosol] + H+ [cytosol] + Gly-Met [cytosol]
   Genes: 909954_._3_._peg_._732 or 909954_._3_._peg_._734 or 909954_._3_._peg_._731 or (909954_._3_._peg_._1651 or 909954_._3_._peg_._685 or 909954_._3_._peg_._735 or 909954_._3_._peg_._736)

28. phosphate-transporting ATPase (rxn05145_c), EC 3.6.3.27, 3.A.1.7.-, 7.3.2.1
   H2O [cytosol] + ATP [cytosol] + Phosphate [extracellular] ⇌ ADP [cytosol] + 2 Phosphate [cytosol] + H+ [cytosol]
   Genes: (909954_._3_._peg_._633 or 909954_._3_._peg_._634) and 909954_._3_._peg_._630 and 909954_._3_._peg_._631 and 909954_._3_._peg_._632

29. nonpolar-amino-acid-transporting ATPase (rxn05219_c), EC 3.6.3.22
   H2O [cytosol] + ATP [cytosol] + L-Methionine [extracellular] → ADP [cytosol] + Phosphate [cytosol] + L-Methionine [cytosol] + H+ [cytosol]
   Genes: 909954_._3_._peg_._873 and 909954_._3_._peg_._875

30. cytochrome oxidase bo3 (ubiquinol-8: 2.5 protons) (rxn10113_c)
   0.5 O2 [cytosol] + 2.5 H+ [cytosol] + Ubiquinol-8 [cytosol] → H2O [cytosol] + 2.5 H+ [extracellular] + Ubiquinone-8 [cytosol]
   Genes: 909954_._3_._peg_._1815 and 909954_._3_._peg_._1816

31. zinc transport via ABC system (rxn05150_c), EC 3.A.1.15.-, 7.2.2.s
   H2O [cytosol] + ATP [cytosol] + Zn2+ [extracellular] → ADP [cytosol] + Phosphate [cytosol] + Zn2+ [cytosol] + H+ [cytosol]
   Genes: 909954_._3_._peg_._1699

32. oligopeptide-transporting ATPase (rxn05533_c), EC 3.6.3.23, 3.A.1.5.-
   H2O [cytosol] + ATP [cytosol] + ala-L-asp-L [extracellular] → ADP [cytosol] + Phosphate [cytosol] + H+ [cytosol] + ala-L-asp-L [cytosol]
   Genes: 909954_._3_._peg_._732 or 909954_._3_._peg_._734 or 909954_._3_._peg_._731 or (909954_._3_._peg_._1651 or 909954_._3_._peg_._685 or 909954_._3_._peg_._735 or 909954_._3_._peg_._736)

33. Gly-Phe ABC transporters (rxn12850_c), EC 3.A.1.5.-
   H2O [cytosol] + ATP [cytosol] + Gly-Phe [extracellular] → ADP [cytosol] + Phosphate [cytosol] + H+ [cytosol] + Gly-Phe [cytosol]
   Genes: 909954_._3_._peg_._732 or 909954_._3_._peg_._734 or 909954_._3_._peg_._731 or (909954_._3_._peg_._1651 or 909954_._3_._peg_._685 or 909954_._3_._peg_._735 or 909954_._3_._peg_._736)

34. D-serine transport via proton symport (rxn05649_c), EC 2.A.3.1.-
   H+ [extracellular] + D-Serine [extracellular] ⇌ H+ [cytosol] + D-Serine [cytosol]
   Genes: 909954_._3_._peg_._129 or 909954_._3_._peg_._1595

35. 4-aminobutyrate/glutamate antiport (rxn10136_c)
   L-Glutamate [extracellular] + GABA [cytosol] ⇌ L-Glutamate [cytosol] + GABA [extracellular]
   Genes: 909954_._3_._peg_._73

36. SERt2 (rxn05307_c), EC 2.A.42.-.-
   L-Serine [extracellular] + H+ [extracellular] ⇌ L-Serine [cytosol] + H+ [cytosol]
   Genes: 909954_._3_._peg_._129 or 909954_._3_._peg_._1595

37. D-methionine transport via ABC system (rxn05183_c), EC 7.4.2.j
   H2O [cytosol] + ATP [cytosol] + D-Methionine [extracellular] → ADP [cytosol] + Phosphate [cytosol] + H+ [cytosol] + D-Methionine [cytosol]
   Genes: 909954_._3_._peg_._873 and 909954_._3_._peg_._875

38. Butyro-betaine ABC transport (rxn05193_c)
   H2O [cytosol] + ATP [cytosol] + Butyro-betaine [extracellular] → ADP [cytosol] + Phosphate [cytosol] + H+ [cytosol] + Butyro-betaine [cytosol]
   Genes: 909954_._3_._peg_._666 and 909954_._3_._peg_._667 and 909954_._3_._peg_._667

39. Gly-Cys ABC transporters (rxn12848_c), EC 3.A.1.5.-
   H2O [cytosol] + ATP [cytosol] + Gly-Cys [extracellular] → ADP [cytosol] + Phosphate [cytosol] + H+ [cytosol] + Gly-Cys [cytosol]
   Genes: 909954_._3_._peg_._732 or 909954_._3_._peg_._734 or 909954_._3_._peg_._731 or (909954_._3_._peg_._1651 or 909954_._3_._peg_._685 or 909954_._3_._peg_._735 or 909954_._3_._peg_._736)

40. Xanthine ion-coupled transport (rxn05202_c), EC 2.A.40.-.-
   H+ [extracellular] + XAN [extracellular] ⇌ H+ [cytosol] + XAN [cytosol]
   Genes: 909954_._3_._peg_._254

41. NADH dehydrogenase (ubiquinone-8 & 3.5 protons) (rxn10122_c), EC 1.6.5.3
   NADH [cytosol] + 4.5 H+ [cytosol] + Ubiquinone-8 [cytosol] ⇌ NAD [cytosol] + 3.5 H+ [extracellular] + Ubiquinol-8 [cytosol]
   Genes: 909954_._3_._peg_._392

42. oligopeptide-transporting ATPase (rxn05547_c), EC 3.6.3.23, 3.A.1.5.-
   H2O [cytosol] + ATP [cytosol] + Gly-Gln [extracellular] → ADP [cytosol] + Phosphate [cytosol] + H+ [cytosol] + Gly-Gln [cytosol]
   Genes: 909954_._3_._peg_._732 or 909954_._3_._peg_._734 or 909954_._3_._peg_._731 or (909954_._3_._peg_._1651 or 909954_._3_._peg_._685 or 909954_._3_._peg_._735 or 909954_._3_._peg_._736)

43. riboflavin transport in via proton symport (rxn05645_c)
   H+ [extracellular] + Riboflavin [extracellular] ⇌ H+ [cytosol] + Riboflavin [cytosol]
   Genes: 909954_._3_._peg_._1127

44. D-alanine transport via proton symport (rxn05494_c), EC 2.A.3.1.-
   H+ [extracellular] + D-Alanine [extracellular] ⇌ H+ [cytosol] + D-Alanine [cytosol]
   Genes: (909954_._3_._peg_._129 or 909954_._3_._peg_._1595) or (909954_._3_._peg_._129 or 909954_._3_._peg_._1595)

45. Glycine betaine transport via ABC system (rxn05181_c), EC 3.A.1.12.-
   H2O [cytosol] + ATP [cytosol] + BET [extracellular] → ADP [cytosol] + Phosphate [cytosol] + H+ [cytosol] + BET [cytosol]
   Genes: (909954_._3_._peg_._666 and 909954_._3_._peg_._667 and 909954_._3_._peg_._667) or 909954_._3_._peg_._666

46. Gly-Try ABC transporters (rxn12851_c), EC 3.A.1.5.-
   H2O [cytosol] + ATP [cytosol] + Gly-Tyr [extracellular] → ADP [cytosol] + Phosphate [cytosol] + H+ [cytosol] + Gly-Tyr [cytosol]
   Genes: 909954_._3_._peg_._732 or 909954_._3_._peg_._734 or 909954_._3_._peg_._731 or (909954_._3_._peg_._1651 or 909954_._3_._peg_._685 or 909954_._3_._peg_._735 or 909954_._3_._peg_._736)

47. ATP phosphohydrolase (ferric-ion-transporting) (rxn05195_c), EC 3.6.3.30, 7.2.2.e
   H2O [cytosol] + ATP [cytosol] + fe3 [extracellular] → ADP [cytosol] + Phosphate [cytosol] + H+ [cytosol] + fe3 [cytosol]

48. Proton sodium antiport (rxn05209_c)
   H+ [cytosol] + Na+ [extracellular] ⇌ H+ [extracellular] + Na+ [cytosol]
   Genes: 909954_._3_._peg_._1800 or 909954_._3_._peg_._1800

49. manganese transport in via proton symport (rxn05618_c), EC 2.A.55.-.-
   Mn2+ [extracellular] + H+ [extracellular] → Mn2+ [cytosol] + H+ [cytosol]
   Genes: 909954_._3_._peg_._1064

50. cobalt transport in/out via permease (no H+) (rxn10474_c)
   Co2+ [cytosol] ⇌ Co2+ [extracellular]
   Genes: 909954_._3_._peg_._10

51. arsenobetaine transport in via ABC system (rxn05504_c)
   H2O [cytosol] + ATP [cytosol] + ARSENOBETAINE [extracellular] → ADP [cytosol] + Phosphate [cytosol] + H+ [cytosol] + ARSENOBETAINE [cytosol]
   Genes: 909954_._3_._peg_._666 and 909954_._3_._peg_._667 and 909954_._3_._peg_._667

52. L-methionine S-oxide transport via ABC system (rxn05613_c)
   H2O [cytosol] + ATP [cytosol] + L-Methionine S-oxide [extracellular] → ADP [cytosol] + Phosphate [cytosol] + H+ [cytosol] + L-Methionine S-oxide [cytosol]
   Genes: 909954_._3_._peg_._873 and 909954_._3_._peg_._875

53. Mercury (Hg+2) ABC transporter (rxn10343_c)
   H2O [cytosol] + ATP [cytosol] + Hg2+ [cytosol] → ADP [cytosol] + Phosphate [cytosol] + H+ [cytosol] + Hg2+ [extracellular]
   Genes: 909954_._3_._peg_._1496 or 909954_._3_._peg_._1852 or 909954_._3_._peg_._43

54. oligopeptide-transporting ATPase (rxn05544_c), EC 3.6.3.23, 3.A.1.5.-
   H2O [cytosol] + ATP [cytosol] + Ala-Leu [extracellular] → ADP [cytosol] + Phosphate [cytosol] + H+ [cytosol] + Ala-Leu [cytosol]
   Genes: 909954_._3_._peg_._732 or 909954_._3_._peg_._734 or 909954_._3_._peg_._731 or (909954_._3_._peg_._1651 or 909954_._3_._peg_._685 or 909954_._3_._peg_._735 or 909954_._3_._peg_._736)

55. oligopeptide-transporting ATPase (rxn05537_c), EC 3.6.3.23
   H2O [cytosol] + ATP [cytosol] + gly-asp-L [extracellular] → ADP [cytosol] + Phosphate [cytosol] + H+ [cytosol] + gly-asp-L [cytosol]
   Genes: 909954_._3_._peg_._732 or 909954_._3_._peg_._734 or 909954_._3_._peg_._731 or (909954_._3_._peg_._1651 or 909954_._3_._peg_._685 or 909954_._3_._peg_._735 or 909954_._3_._peg_._736)

56. cytochrome oxidase bd (menaquinol-8: 2 protons) (rxn10806_c)
   0.5 O2 [cytosol] + 2 H+ [cytosol] + Menaquinol 8 [cytosol] → H2O [cytosol] + 2 H+ [extracellular] + Menaquinone 8 [cytosol]
   Genes: 909954_._3_._peg_._1815 or 909954_._3_._peg_._1816

57. monosaccharide-transporting ATPase (rxn05160_c), EC 3.6.3.17
   H2O [cytosol] + ATP [cytosol] + D-Ribose [extracellular] → ADP [cytosol] + Phosphate [cytosol] + H+ [cytosol] + D-Ribose [cytosol]
   Genes: 909954_._3_._peg_._995

58. Hypoxanthine ion-coupled transport (rxn05201_c)
   H+ [extracellular] + HYXN [extracellular] ⇌ H+ [cytosol] + HYXN [cytosol]
   Genes: 909954_._3_._peg_._1839 or 909954_._3_._peg_._1841 or 909954_._3_._peg_._1844

59. Crotono-betaine ABC transport (rxn05192_c)
   H2O [cytosol] + ATP [cytosol] + crotonobetaine [extracellular] → ADP [cytosol] + Phosphate [cytosol] + H+ [cytosol] + crotonobetaine [cytosol]
   Genes: 909954_._3_._peg_._666 and 909954_._3_._peg_._667 and 909954_._3_._peg_._667

60. Dipeptide transport via ABC system (gly-pro-L) (rxn05538_c), EC 3.A.1.5.-
   H2O [cytosol] + ATP [cytosol] + gly-pro-L [extracellular] → ADP [cytosol] + Phosphate [cytosol] + H+ [cytosol] + gly-pro-L [cytosol]
   Genes: 909954_._3_._peg_._732 or 909954_._3_._peg_._734 or 909954_._3_._peg_._731 or (909954_._3_._peg_._1651 or 909954_._3_._peg_._685 or 909954_._3_._peg_._735 or 909954_._3_._peg_._736)

61. Gly-Leu ABC transporters (rxn12849_c), EC 3.A.1.5.-
   H2O [cytosol] + ATP [cytosol] + Gly-Leu [extracellular] → ADP [cytosol] + Phosphate [cytosol] + H+ [cytosol] + Gly-Leu [cytosol]
   Genes: 909954_._3_._peg_._732 or 909954_._3_._peg_._734 or 909954_._3_._peg_._731 or (909954_._3_._peg_._1651 or 909954_._3_._peg_._685 or 909954_._3_._peg_._735 or 909954_._3_._peg_._736)

62. O2 transport via diffusion (rxn05468_c)
   O2 [extracellular] ⇌ O2 [cytosol]

63. Dipeptide transport via ABC system (gly-glu) (rxn05534_c)
   H2O [cytosol] + ATP [cytosol] + gly-glu-L [extracellular] → ADP [cytosol] + Phosphate [cytosol] + H+ [cytosol] + gly-glu-L [cytosol]
   Genes: 909954_._3_._peg_._732 or 909954_._3_._peg_._734 or 909954_._3_._peg_._731 or (909954_._3_._peg_._1651 or 909954_._3_._peg_._685 or 909954_._3_._peg_._735 or 909954_._3_._peg_._736)

64. oligopeptide-transporting ATPase (rxn05540_c), EC 3.6.3.23, 3.A.1.5.-
   H2O [cytosol] + ATP [cytosol] + Ala-Gln [extracellular] → ADP [cytosol] + Phosphate [cytosol] + H+ [cytosol] + Ala-Gln [cytosol]
   Genes: 909954_._3_._peg_._732 or 909954_._3_._peg_._734 or 909954_._3_._peg_._731 or (909954_._3_._peg_._1651 or 909954_._3_._peg_._685 or 909954_._3_._peg_._735 or 909954_._3_._peg_._736)

65. Uracil permease (rxn05197_c), EC 2.A.40.-.-
   H+ [extracellular] + Uracil [extracellular] ⇌ H+ [cytosol] + Uracil [cytosol]
   Genes: 909954_._3_._peg_._556

66. Dipeptide transport via ABC system (met-ala) (rxn05536_c), EC 3.A.1.5.-
   H2O [cytosol] + ATP [cytosol] + met-L-ala-L [extracellular] → ADP [cytosol] + Phosphate [cytosol] + H+ [cytosol] + met-L-ala-L [cytosol]
   Genes: 909954_._3_._peg_._732 or 909954_._3_._peg_._734 or 909954_._3_._peg_._731 or (909954_._3_._peg_._1651 or 909954_._3_._peg_._685 or 909954_._3_._peg_._735 or 909954_._3_._peg_._736)

67. Dipeptide transport via ABC system (gly-asn) (rxn05546_c), EC 3.A.1.5.-
   H2O [cytosol] + ATP [cytosol] + gly-asn-L [extracellular] → ADP [cytosol] + Phosphate [cytosol] + H+ [cytosol] + gly-asn-L [cytosol]
   Genes: 909954_._3_._peg_._732 or 909954_._3_._peg_._734 or 909954_._3_._peg_._731 or (909954_._3_._peg_._1651 or 909954_._3_._peg_._685 or 909954_._3_._peg_._735 or 909954_._3_._peg_._736)

68. Potassium uptake (rxn05206_c), EC 1.A.1.-.-
   K+ [extracellular] ⇌ K+ [cytosol]
   Genes: 909954_._3_._peg_._501

69. oligopeptide-transporting ATPase (rxn05543_c), EC 3.6.3.23, 3.A.1.5.-
   H2O [cytosol] + ATP [cytosol] + Ala-His [extracellular] → ADP [cytosol] + Phosphate [cytosol] + H+ [cytosol] + Ala-His [cytosol]
   Genes: 909954_._3_._peg_._732 or 909954_._3_._peg_._734 or 909954_._3_._peg_._731 or (909954_._3_._peg_._1651 or 909954_._3_._peg_._685 or 909954_._3_._peg_._735 or 909954_._3_._peg_._736)

70. thiamine transport via ABC system (rxn05177_c), EC 7.6.2.p
   H2O [cytosol] + ATP [cytosol] + Thiamin [extracellular] → ADP [cytosol] + Phosphate [cytosol] + H+ [cytosol] + Thiamin [cytosol]
   Genes: 909954_._3_._peg_._95

71. CO2 transporter via diffusion (rxn05467_c)
   CO2 [extracellular] ⇌ CO2 [cytosol]

72. Heme transport via ABC system (rxn05148_c)
   H2O [cytosol] + ATP [cytosol] + Heme [extracellular] → ADP [cytosol] + Phosphate [cytosol] + Heme [cytosol] + H+ [cytosol]

73. Branched chain amino acid:H+ symporter (Isoleucine) (rxn05244_c)
   H+ [extracellular] + L-Isoleucine [extracellular] → H+ [cytosol] + L-Isoleucine [cytosol]

74. spermidine transport via ABC system (rxn05175_c), EC 3.6.3.31
   H2O [cytosol] + ATP [cytosol] + Spermidine [extracellular] → ADP [cytosol] + Phosphate [cytosol] + H+ [cytosol] + Spermidine [cytosol]

75. Menaquinone transport (rxn12664_c)
   Menaquinone 7 [extracellular] → Menaquinone 7 [cytosol]

76. M-diaminopimelic acid ABC transport (rxn10145_c), EC 7.4.2.-
   H2O [cytosol] + ATP [cytosol] + meso-2,6-Diaminopimelate [extracellular] → ADP [cytosol] + Phosphate [cytosol] + H+ [cytosol] + meso-2,6-Diaminopimelate [cytosol]

77. L-tryptophan transport in via proton symport (rxn05663_c), EC 2.A.3.1.-
   L-Tryptophan [extracellular] + H+ [extracellular] → L-Tryptophan [cytosol] + H+ [cytosol]

78. NADP transporter (rxn13360_c)
   NADP [extracellular] → NADP [cytosol]

79. CoA transporter (rxn10832_c)
   CoA [extracellular] → CoA [cytosol]

80. Dephospho-CoA transporter (rxn13781_c)
   2 H+ [extracellular] + Dephospho-CoA [extracellular] → 2 H+ [cytosol] + Dephospho-CoA [cytosol]

81. folate transport via proton simport (rxn05255_c)
   H+ [extracellular] + Folate [extracellular] → H+ [cytosol] + Folate [cytosol]

82. L-valine transport in via proton symport (rxn05669_c)
   H+ [extracellular] + L-Valine [extracellular] → H+ [cytosol] + L-Valine [cytosol]

83. L-lysine reversible transport via proton symport (rxn09674_c)
   L-Lysine [extracellular] + H+ [extracellular] → L-Lysine [cytosol] + H+ [cytosol]

84. chlorideion transport out via diffusion (rxn10473_c)
   Cl- [extracellular] → Cl- [cytosol]

85. calcium transport in/out via proton antiporter (rxn05514_c), EC 2.A.19.-.-
   Ca2+ [extracellular] + H+ [cytosol] → Ca2+ [cytosol] + H+ [extracellular]

86. sulfate transport in via proton symport (rxn05651_c), EC 2.A.53.-.-
   Sulfate [extracellular] + H+ [extracellular] → Sulfate [cytosol] + H+ [cytosol]

87. Octadecanoate transport via proton symport (rxn10161_c)
   H+ [extracellular] + ocdca [extracellular] → H+ [cytosol] + ocdca [cytosol]

88. Transport of putrescine, extracellular (rxn05687_c)
   H+ [extracellular] + Putrescine [extracellular] → H+ [cytosol] + Putrescine [cytosol]

89. NADH dehydrogenase (demethylmenaquinone-8 & 2.8 protons) (rxn10124_c), EC 1.6.5.3
   NAD [cytosol] + 2.8 H+ [extracellular] + 2-Demethylmenaquinol 8 [cytosol] → NADH [cytosol] + 3.8 H+ [cytosol] + 2-Demethylmenaquinone 8 [cytosol]

90. ARGt2 (rxn05303_c)
   L-Arginine [extracellular] + H+ [extracellular] → L-Arginine [cytosol] + H+ [cytosol]

91. Copper transport via ABC system (rxn10481_c)
   H2O [cytosol] + ATP [cytosol] + Cu2+ [extracellular] → ADP [cytosol] + Phosphate [cytosol] + Cu2+ [cytosol] + H+ [cytosol]
   Genes: 909954_._3_._peg_._1496 or 909954_._3_._peg_._1852 or 909954_._3_._peg_._43

92. Copper-transporting ATPase (rxn05528_c), EC 3.6.3.-, 3.6.3.4, 3.A.3.-.-
   H2O [cytosol] + ATP [cytosol] + Cu2+ [cytosol] → ADP [cytosol] + Phosphate [cytosol] + Cu2+ [extracellular] + H+ [cytosol]
   Genes: 909954_._3_._peg_._1496 or 909954_._3_._peg_._1852 or 909954_._3_._peg_._43

93. Mg2+-importing ATPase (rxn10571_c), EC 3.6.3.2, 7.2.2.m
   H2O [cytosol] + ATP [cytosol] + Mg [extracellular] → ADP [cytosol] + Phosphate [cytosol] + H+ [cytosol] + Mg [cytosol]

94. magnesium transport in/out via permease (no H+) (rxn05616_c), EC 1.A.35.-.-
   Mg [cytosol] ⇌ Mg [extracellular]
   Genes: 909954_._3_._peg_._10